UMP biosynthesis III in Coprococcus eutactus ATCC 27759
Subsystem of Generated by homology with MetaCyc database (JunGeng/Microbiota-D3), a genome-scale metabolic model of Coprococcus eutactus ATCC 27759. It holds 4 reactions and 6 genes.

reaction | equation | compartment | EC | gene rule | PMID
dihydroorotase;dihydrooratase | (S)-dihydroorotate + H2O <-> N-carbamoyl-L-aspartate + H+ | system | 3.5.2.3 | NQ536_RS08040 | -
carbamoyl phosphate synthase;carbamoyl-phosphate synthetase;carbamoyl phosphate synthetase;glutamine-dependent carbamoyl-phosphate synthase;carbamoyl-phosphate synthase (glutamine-hydrolysing) | 2 ATP + L-glutamine + hydrogencarbonate + H2O -> 2 ADP + carbamoyl phosphate + L-glutamate + 2 H+ + phosphate | system | 6.3.5.5 | carB or NQ536_RS07160 or carB | -
dihydroorotate dehydrogenase | (S)-dihydroorotate + NAD+ -> NADH + orotate + H+ | system | 1.3.1.14 | NQ536_RS07975 or WP_004853927.1 | -
orotate phosphoribosyltransferase | orotidine 5'-phosphate + diphosphate <-> orotate + 5-phospho-alpha-D-ribose 1-diphosphate | system | 2.4.2.10 | pyrE | -

Genes: NQ536_RS08040, carB, NQ536_RS07160, NQ536_RS07975, WP_004853927.1, pyrE